One subsystem of AGORA2 Helicobacter pylori Hp A 8, a genome-scale metabolic model of Helicobacter pylori Hp A 8, version 2.01: 4 reactions and 8 genes.
Reactions are grouped by the subsystem they have in other AGORA2 strains.

- 2-Dehydro-3-deoxy-D-galactonate 6-phosphate <-> Glyceraldehyde 3-phosphate + Pyruvate in the cytoplasm. 2-dehydro-3-deoxy-6-phosphogalactonate aldolase (EC 4.1.2.21), encoded by DV54_RS05760 or DV54_RS09465 or WP_000850835.1.
- D-Glucose 1-phosphate + proton + UTP <-> Diphosphate + UDPglucose in the cytoplasm. UTP-Glucose-1-Phosphate Uridylyltransferase (EC 2.7.7.9), encoded by DV54_RS04990 or WP_000591474.1.
- UDPglucose <-> UDP-D-galactose(2-) in the cytoplasm. UDPglucose 4-Epimerase (EC 5.1.3.2), encoded by WP_001186088.1 or DV54_RS02465.
- 1,4-Lactone + Water <-> 4-Hydroxyacid + proton in the cytoplasm. 1,4-Lactone hydroxyacylhydrolase, encoded by WP_000173918.1.

Subsystem: Galactose metabolism